Pathway: Metabolic pathways - Bordetella petrii (part 1 of 9)
KEGG pathway bpt01100
Organism: Bordetella petrii (Prokaryotes > Bacteria > Betaproteobacteria > Bordetella)
Projected from a reference pathway through KEGG orthologs, so not all of it need apply to this organism.
Class: Pathway map

Fatty acid biosynthesis, elongation (module M00083, complete in this genome)
Step 1: Acetyl-[acyl-carrier protein] + Malonyl-[acyl-carrier protein] <=> Acetoacetyl-[acp]. Acetyl-[acyl-carrier protein] + Malonyl-[acyl-carrier protein] <=> Acetoacetyl-[acp] + CO2 + Acyl-carrier protein (R04355, EC 2.3.1.179, 2.3.1.41). Catalysed by 3-oxoacyl-[acyl-carrier-protein] synthase I: Bpet4436; 3-oxoacyl-[acyl-carrier-protein] synthase II: fabF (Bpet1757), Bpet4127, Bpet4439.
Step 2: Acetoacetyl-[acp] <=> (3R)-3-Hydroxybutanoyl-[acyl-carrier protein]. (3R)-3-Hydroxybutanoyl-[acyl-carrier protein] + NADP+ <=> Acetoacetyl-[acp] + NADPH + H+ (R04533, EC 1.1.1.100). Catalysed by 3-oxoacyl-[acyl-carrier protein] reductase: Bpet0738, fabG (Bpet1755), Bpet1965, Bpet3161, Bpet3662, Bpet3787, Bpet4167, Bpet4438, Bpet4526.
Step 3: (3R)-3-Hydroxybutanoyl-[acyl-carrier protein] <=> But-2-enoyl-[acyl-carrier protein]. (3R)-3-Hydroxybutanoyl-[acyl-carrier protein] <=> But-2-enoyl-[acyl-carrier protein] + H2O (R04428, EC 4.2.1.59). Catalysed by 3-hydroxyacyl-[acyl-carrier-protein] dehydratase: fabZ (Bpet2524).
Step 4: But-2-enoyl-[acyl-carrier protein] <=> Butyryl-[acp]. Butyryl-[acp] + NAD+ <=> But-2-enoyl-[acyl-carrier protein] + NADH + H+ (R04429, EC 1.3.1.9). Catalysed by enoyl-[acyl-carrier protein] reductase I: fabI (Bpet0628); enoyl-[acyl-carrier protein] reductase II: fabK (Bpet3429). Alternatively: Butyryl-[acp] + NADP+ <=> But-2-enoyl-[acyl-carrier protein] + NADPH + H+ (R04430, EC 1.3.1.10). Catalysed by enoyl-[acyl-carrier protein] reductase I: fabI.
Step 5: Butyryl-[acp] + Malonyl-[acyl-carrier protein] <=> 3-Oxohexanoyl-[acp]. Butyryl-[acp] + Malonyl-[acyl-carrier protein] <=> 3-Oxohexanoyl-[acp] + CO2 + Acyl-carrier protein (R04952, EC 2.3.1.179, 2.3.1.41). Catalysed by 3-oxoacyl-[acyl-carrier-protein] synthase I: Bpet4436; 3-oxoacyl-[acyl-carrier-protein] synthase II: fabF, Bpet4127, Bpet4439.
Step 6: 3-Oxohexanoyl-[acp] <=> (3R)-3-Hydroxyhexanoyl-[acyl-carrier protein]. (3R)-3-Hydroxyhexanoyl-[acyl-carrier protein] + NADP+ <=> 3-Oxohexanoyl-[acp] + NADPH + H+ (R04953, EC 1.1.1.100). Catalysed by 3-oxoacyl-[acyl-carrier protein] reductase: Bpet0738, fabG, Bpet1965, Bpet3161, Bpet3662, Bpet3787, Bpet4167, Bpet4438, Bpet4526.
Step 7: (3R)-3-Hydroxyhexanoyl-[acyl-carrier protein] <=> trans-Hex-2-enoyl-[acp]. (3R)-3-Hydroxyhexanoyl-[acyl-carrier protein] <=> trans-Hex-2-enoyl-[acp] + H2O (R04954, EC 4.2.1.59). Catalysed by 3-hydroxyacyl-[acyl-carrier-protein] dehydratase: fabZ.
Step 8: trans-Hex-2-enoyl-[acp] <=> Hexanoyl-[acp]. Hexanoyl-[acp] + NAD+ <=> trans-Hex-2-enoyl-[acp] + NADH + H+ (R04955, EC 1.3.1.9). Catalysed by enoyl-[acyl-carrier protein] reductase I: fabI; enoyl-[acyl-carrier protein] reductase II: fabK. Alternatively: Hexanoyl-[acp] + NADP+ <=> trans-Hex-2-enoyl-[acp] + NADPH + H+ (R04956, EC 1.3.1.10). Catalysed by enoyl-[acyl-carrier protein] reductase I: fabI.
Step 9: Hexanoyl-[acp] + Malonyl-[acyl-carrier protein] <=> 3-Oxooctanoyl-[acp]. Hexanoyl-[acp] + Malonyl-[acyl-carrier protein] <=> 3-Oxooctanoyl-[acp] + CO2 + Acyl-carrier protein (R04957, EC 2.3.1.179, 2.3.1.41). Catalysed by 3-oxoacyl-[acyl-carrier-protein] synthase I: Bpet4436; 3-oxoacyl-[acyl-carrier-protein] synthase II: fabF, Bpet4127, Bpet4439.
Step 10: 3-Oxooctanoyl-[acp] <=> (3R)-3-Hydroxyoctanoyl-[acyl-carrier protein]. (3R)-3-Hydroxyoctanoyl-[acyl-carrier protein] + NADP+ <=> 3-Oxooctanoyl-[acp] + NADPH + H+ (R04536, EC 1.1.1.100). Catalysed by 3-oxoacyl-[acyl-carrier protein] reductase: Bpet0738, fabG, Bpet1965, Bpet3161, Bpet3662, Bpet3787, Bpet4167, Bpet4438, Bpet4526.
Step 11: (3R)-3-Hydroxyoctanoyl-[acyl-carrier protein] <=> trans-Oct-2-enoyl-[acp]. (3R)-3-Hydroxyoctanoyl-[acyl-carrier protein] <=> trans-Oct-2-enoyl-[acp] + H2O (R04537, EC 4.2.1.59). Catalysed by 3-hydroxyacyl-[acyl-carrier-protein] dehydratase: fabZ.
Step 12: trans-Oct-2-enoyl-[acp] <=> Octanoyl-[acp]. Octanoyl-[acp] + NAD+ <=> trans-Oct-2-enoyl-[acp] + NADH + H+ (R04958, EC 1.3.1.9). Catalysed by enoyl-[acyl-carrier protein] reductase I: fabI; enoyl-[acyl-carrier protein] reductase II: fabK. Alternatively: Octanoyl-[acp] + NADP+ <=> trans-Oct-2-enoyl-[acp] + NADPH + H+ (R04959, EC 1.3.1.10). Catalysed by enoyl-[acyl-carrier protein] reductase I: fabI.
Step 13: Octanoyl-[acp] + Malonyl-[acyl-carrier protein] <=> 3-Oxodecanoyl-[acp]. Octanoyl-[acp] + Malonyl-[acyl-carrier protein] <=> 3-Oxodecanoyl-[acp] + CO2 + Acyl-carrier protein (R04960, EC 2.3.1.179, 2.3.1.41). Catalysed by 3-oxoacyl-[acyl-carrier-protein] synthase I: Bpet4436; 3-oxoacyl-[acyl-carrier-protein] synthase II: fabF, Bpet4127, Bpet4439.
Step 14: 3-Oxodecanoyl-[acp] <=> (3R)-3-Hydroxydecanoyl-[acyl-carrier protein]. (3R)-3-Hydroxydecanoyl-[acyl-carrier protein] + NADP+ <=> 3-Oxodecanoyl-[acp] + NADPH (R04534, EC 1.1.1.100). Catalysed by 3-oxoacyl-[acyl-carrier protein] reductase: Bpet0738, fabG, Bpet1965, Bpet3161, Bpet3662, Bpet3787, Bpet4167, Bpet4438, Bpet4526.
Step 15: (3R)-3-Hydroxydecanoyl-[acyl-carrier protein] <=> trans-Dec-2-enoyl-[acp]. (3R)-3-Hydroxydecanoyl-[acyl-carrier protein] <=> trans-Dec-2-enoyl-[acp] + H2O (R04535, EC 4.2.1.59). Catalysed by 3-hydroxyacyl-[acyl-carrier-protein] dehydratase: fabZ.
Step 16: trans-Dec-2-enoyl-[acp] <=> Decanoyl-[acp]. Decanoyl-[acp] + NAD+ <=> trans-Dec-2-enoyl-[acp] + NADH + H+ (R04961, EC 1.3.1.9). Catalysed by enoyl-[acyl-carrier protein] reductase I: fabI; enoyl-[acyl-carrier protein] reductase II: fabK. Alternatively: Decanoyl-[acp] + NADP+ <=> trans-Dec-2-enoyl-[acp] + NADPH + H+ (R04962, EC 1.3.1.10). Catalysed by enoyl-[acyl-carrier protein] reductase I: fabI.
Step 17: Decanoyl-[acp] + Malonyl-[acyl-carrier protein] <=> 3-Oxododecanoyl-[acp]. Decanoyl-[acp] + Malonyl-[acyl-carrier protein] <=> 3-Oxododecanoyl-[acp] + CO2 + Acyl-carrier protein (R04963, EC 2.3.1.179, 2.3.1.41). Catalysed by 3-oxoacyl-[acyl-carrier-protein] synthase I: Bpet4436; 3-oxoacyl-[acyl-carrier-protein] synthase II: fabF, Bpet4127, Bpet4439.
Step 18: 3-Oxododecanoyl-[acp] <=> (3R)-3-Hydroxydodecanoyl-[acyl-carrier protein]. (3R)-3-Hydroxydodecanoyl-[acyl-carrier protein] + NADP+ <=> 3-Oxododecanoyl-[acp] + NADPH + H+ (R04964, EC 1.1.1.100). Catalysed by 3-oxoacyl-[acyl-carrier protein] reductase: Bpet0738, fabG, Bpet1965, Bpet3161, Bpet3662, Bpet3787, Bpet4167, Bpet4438, Bpet4526.
Step 19: (3R)-3-Hydroxydodecanoyl-[acyl-carrier protein] <=> trans-Dodec-2-enoyl-[acp]. (3R)-3-Hydroxydodecanoyl-[acyl-carrier protein] <=> trans-Dodec-2-enoyl-[acp] + H2O (R04965, EC 4.2.1.59). Catalysed by 3-hydroxyacyl-[acyl-carrier-protein] dehydratase: fabZ.
Step 20: trans-Dodec-2-enoyl-[acp] <=> Dodecanoyl-[acyl-carrier protein]. Dodecanoyl-[acyl-carrier protein] + NAD+ <=> trans-Dodec-2-enoyl-[acp] + NADH + H+ (R04724, EC 1.3.1.9). Catalysed by enoyl-[acyl-carrier protein] reductase I: fabI; enoyl-[acyl-carrier protein] reductase II: fabK. Alternatively: Dodecanoyl-[acyl-carrier protein] + NADP+ <=> trans-Dodec-2-enoyl-[acp] + NADPH + H+ (R04725, EC 1.3.1.10). Catalysed by enoyl-[acyl-carrier protein] reductase I: fabI.
Step 21: Dodecanoyl-[acyl-carrier protein] + Malonyl-[acyl-carrier protein] <=> 3-Oxotetradecanoyl-[acp]. Dodecanoyl-[acyl-carrier protein] + Malonyl-[acyl-carrier protein] <=> 3-Oxotetradecanoyl-[acp] + CO2 + Acyl-carrier protein (R04726, EC 2.3.1.179, 2.3.1.41). Catalysed by 3-oxoacyl-[acyl-carrier-protein] synthase I: Bpet4436; 3-oxoacyl-[acyl-carrier-protein] synthase II: fabF, Bpet4127, Bpet4439.
Step 22: 3-Oxotetradecanoyl-[acp] <=> (3R)-3-Hydroxytetradecanoyl-[acyl-carrier protein]. (3R)-3-Hydroxytetradecanoyl-[acyl-carrier protein] + NADP+ <=> 3-Oxotetradecanoyl-[acp] + NADPH + H+ (R04566, EC 1.1.1.100). Catalysed by 3-oxoacyl-[acyl-carrier protein] reductase: Bpet0738, fabG, Bpet1965, Bpet3161, Bpet3662, Bpet3787, Bpet4167, Bpet4438, Bpet4526.
Step 23: (3R)-3-Hydroxytetradecanoyl-[acyl-carrier protein] <=> trans-Tetradec-2-enoyl-[acp]. (3R)-3-Hydroxytetradecanoyl-[acyl-carrier protein] <=> trans-Tetradec-2-enoyl-[acp] + H2O (R04568, EC 4.2.1.59). Catalysed by 3-hydroxyacyl-[acyl-carrier-protein] dehydratase: fabZ.
Step 24: trans-Tetradec-2-enoyl-[acp] <=> Tetradecanoyl-[acp]. Tetradecanoyl-[acp] + NAD+ <=> trans-Tetradec-2-enoyl-[acp] + NADH + H+ (R04966, EC 1.3.1.9). Catalysed by enoyl-[acyl-carrier protein] reductase I: fabI; enoyl-[acyl-carrier protein] reductase II: fabK. Alternatively: Tetradecanoyl-[acp] + NADP+ <=> trans-Tetradec-2-enoyl-[acp] + NADPH + H+ (R04967, EC 1.3.1.10). Catalysed by enoyl-[acyl-carrier protein] reductase I: fabI.
Step 25: Tetradecanoyl-[acp] + Malonyl-[acyl-carrier protein] <=> 3-Oxohexadecanoyl-[acp]. Tetradecanoyl-[acp] + Malonyl-[acyl-carrier protein] <=> 3-Oxohexadecanoyl-[acp] + CO2 + Acyl-carrier protein (R04968, EC 2.3.1.179, 2.3.1.41). Catalysed by 3-oxoacyl-[acyl-carrier-protein] synthase I: Bpet4436; 3-oxoacyl-[acyl-carrier-protein] synthase II: fabF, Bpet4127, Bpet4439.
Step 26: 3-Oxohexadecanoyl-[acp] <=> (3R)-3-Hydroxypalmitoyl-[acyl-carrier protein]. (3R)-3-Hydroxypalmitoyl-[acyl-carrier protein] + NADP+ <=> 3-Oxohexadecanoyl-[acp] + NADPH + H+ (R04543, EC 1.1.1.100). Catalysed by 3-oxoacyl-[acyl-carrier protein] reductase: Bpet0738, fabG, Bpet1965, Bpet3161, Bpet3662, Bpet3787, Bpet4167, Bpet4438, Bpet4526.
Step 27: (3R)-3-Hydroxypalmitoyl-[acyl-carrier protein] <=> trans-Hexadec-2-enoyl-[acp]. (3R)-3-Hydroxypalmitoyl-[acyl-carrier protein] <=> trans-Hexadec-2-enoyl-[acp] + H2O (R04544, EC 4.2.1.59). Catalysed by 3-hydroxyacyl-[acyl-carrier-protein] dehydratase: fabZ.
Step 28: trans-Hexadec-2-enoyl-[acp] <=> Hexadecanoyl-[acp]. Hexadecanoyl-[acp] + NAD+ <=> trans-Hexadec-2-enoyl-[acp] + NADH + H+ (R04969, EC 1.3.1.9). Catalysed by enoyl-[acyl-carrier protein] reductase I: fabI; enoyl-[acyl-carrier protein] reductase II: fabK. Alternatively: Hexadecanoyl-[acp] + NADP+ <=> trans-Hexadec-2-enoyl-[acp] + NADPH + H+ (R04970, EC 1.3.1.10). Catalysed by enoyl-[acyl-carrier protein] reductase I: fabI.

beta-Oxidation (module M00087, complete in this genome)
Step 1: Palmitoyl-CoA <=> trans-Hexadec-2-enoyl-CoA. Palmitoyl-CoA + FAD <=> trans-Hexadec-2-enoyl-CoA + FADH2 (R01279, EC 1.3.8.7, 1.3.99.-). Catalysed by acyl-CoA dehydrogenase: acd1 (Bpet0045), acd4 (Bpet0552), acd7 (Bpet1211), acd10 (Bpet1936), acd11 (Bpet2157), acd12 (Bpet2270), Bpet3291; acyl-CoA dehydrogenase: fadE2 (Bpet0769), fadE1 (Bpet3409).
Step 2: trans-Hexadec-2-enoyl-CoA <=> (S)-3-Hydroxyhexadecanoyl-CoA. (S)-3-Hydroxyhexadecanoyl-CoA <=> trans-Hexadec-2-enoyl-CoA + H2O (R04738, EC 4.2.1.17). Catalysed by enoyl-CoA hydratase: Bpet0333; 3-hydroxyacyl-CoA dehydrogenase / enoyl-CoA hydratase / 3-hydroxybutyryl-CoA epimerase: fadB2 (Bpet3411).
Step 3: (S)-3-Hydroxyhexadecanoyl-CoA <=> 3-Oxopalmitoyl-CoA. (S)-3-Hydroxyhexadecanoyl-CoA + NAD+ <=> 3-Oxopalmitoyl-CoA + NADH + H+ (R04737, EC 1.1.1.35). Catalysed by 3-hydroxyacyl-CoA dehydrogenase / enoyl-CoA hydratase / 3-hydroxybutyryl-CoA epimerase: fadB2; 3-hydroxyacyl-CoA dehydrogenase: fadB1 (Bpet2962), fadB1 (Bpet3413).
Step 4: 3-Oxopalmitoyl-CoA <=> Tetradecanoyl-CoA + Acetyl-CoA. Tetradecanoyl-CoA + Acetyl-CoA <=> CoA + 3-Oxopalmitoyl-CoA (R03991, EC 2.3.1.16). Catalysed by acetyl-CoA acyltransferase: fadA5 (Bpet2963), fadA2 (Bpet2191), fadA8 (Bpet3414).
Step 5: Tetradecanoyl-CoA <=> trans-Tetradec-2-enoyl-CoA. Tetradecanoyl-CoA + FAD <=> trans-Tetradec-2-enoyl-CoA + FADH2 (R03990, EC 1.3.8.7, 1.3.99.-). Catalysed by acyl-CoA dehydrogenase: acd1, acd4, acd7, acd10, acd11, acd12, Bpet3291; acyl-CoA dehydrogenase: fadE2, fadE1.
Step 6: trans-Tetradec-2-enoyl-CoA <=> (S)-3-Hydroxytetradecanoyl-CoA. (S)-3-Hydroxytetradecanoyl-CoA <=> trans-Tetradec-2-enoyl-CoA + H2O (R04740, EC 4.2.1.17). Catalysed by enoyl-CoA hydratase: Bpet0333; 3-hydroxyacyl-CoA dehydrogenase / enoyl-CoA hydratase / 3-hydroxybutyryl-CoA epimerase: fadB2.
Step 7: (S)-3-Hydroxytetradecanoyl-CoA <=> 3-Oxotetradecanoyl-CoA. (S)-3-Hydroxytetradecanoyl-CoA + NAD+ <=> 3-Oxotetradecanoyl-CoA + NADH (R04739, EC 1.1.1.35). Catalysed by 3-hydroxyacyl-CoA dehydrogenase / enoyl-CoA hydratase / 3-hydroxybutyryl-CoA epimerase: fadB2; 3-hydroxyacyl-CoA dehydrogenase: fadB1.
Step 8: 3-Oxotetradecanoyl-CoA <=> Lauroyl-CoA + Acetyl-CoA. Lauroyl-CoA + Acetyl-CoA <=> CoA + 3-Oxotetradecanoyl-CoA (R03858, EC 2.3.1.16). Catalysed by acetyl-CoA acyltransferase: fadA5, fadA2, fadA8.
Step 9: Lauroyl-CoA <=> 2-trans-Dodecenoyl-CoA. Lauroyl-CoA + FAD <=> 2-trans-Dodecenoyl-CoA + FADH2 (R03857, EC 1.3.8.7, 1.3.99.-). Catalysed by acyl-CoA dehydrogenase: acd1, acd4, acd7, acd10, acd11, acd12, Bpet3291; acyl-CoA dehydrogenase: fadE2, fadE1.
Step 10: 2-trans-Dodecenoyl-CoA <=> (S)-3-Hydroxydodecanoyl-CoA. (S)-3-Hydroxydodecanoyl-CoA <=> 2-trans-Dodecenoyl-CoA + H2O (R04170, EC 4.2.1.17). Catalysed by enoyl-CoA hydratase: Bpet0333; 3-hydroxyacyl-CoA dehydrogenase / enoyl-CoA hydratase / 3-hydroxybutyryl-CoA epimerase: fadB2.
Step 11: (S)-3-Hydroxydodecanoyl-CoA <=> 3-Oxododecanoyl-CoA. (S)-3-Hydroxydodecanoyl-CoA + NAD+ <=> 3-Oxododecanoyl-CoA + NADH + H+ (R04741, EC 1.1.1.35). Catalysed by 3-hydroxyacyl-CoA dehydrogenase / enoyl-CoA hydratase / 3-hydroxybutyryl-CoA epimerase: fadB2; 3-hydroxyacyl-CoA dehydrogenase: fadB1.
Step 12: 3-Oxododecanoyl-CoA <=> Decanoyl-CoA + Acetyl-CoA. Decanoyl-CoA + Acetyl-CoA <=> CoA + 3-Oxododecanoyl-CoA (R04742, EC 2.3.1.16). Catalysed by acetyl-CoA acyltransferase: fadA5, fadA2, fadA8.
Step 13: Decanoyl-CoA <=> trans-Dec-2-enoyl-CoA. Decanoyl-CoA + FAD <=> trans-Dec-2-enoyl-CoA + FADH2 (R04754, EC 1.3.8.7, 1.3.99.-). Catalysed by acyl-CoA dehydrogenase: acd1, acd4, acd7, acd10, acd11, acd12, Bpet3291; acyl-CoA dehydrogenase: fadE2, fadE1.
Step 14: trans-Dec-2-enoyl-CoA <=> (S)-Hydroxydecanoyl-CoA. (S)-Hydroxydecanoyl-CoA <=> trans-Dec-2-enoyl-CoA + H2O (R04744, EC 4.2.1.17). Catalysed by enoyl-CoA hydratase: Bpet0333; 3-hydroxyacyl-CoA dehydrogenase / enoyl-CoA hydratase / 3-hydroxybutyryl-CoA epimerase: fadB2.
Step 15: (S)-Hydroxydecanoyl-CoA <=> 3-Oxodecanoyl-CoA. (S)-Hydroxydecanoyl-CoA + NAD+ <=> 3-Oxodecanoyl-CoA + NADH + H+ (R04743, EC 1.1.1.35). Catalysed by 3-hydroxyacyl-CoA dehydrogenase: fadB1.
Step 16: 3-Oxodecanoyl-CoA <=> Octanoyl-CoA + Acetyl-CoA. Octanoyl-CoA + Acetyl-CoA <=> CoA + 3-Oxodecanoyl-CoA (R03778, EC 2.3.1.16). Catalysed by acetyl-CoA acyltransferase: fadA5, fadA2, fadA8.
Step 17: Octanoyl-CoA <=> trans-Oct-2-enoyl-CoA. Octanoyl-CoA + FAD <=> trans-Oct-2-enoyl-CoA + FADH2 (R03777, EC 1.3.8.7, 1.3.99.-). Catalysed by acyl-CoA dehydrogenase: acd1, acd4, acd7, acd10, acd11, acd12, Bpet3291; acyl-CoA dehydrogenase: fadE2, fadE1.
Step 18: trans-Oct-2-enoyl-CoA <=> (S)-3-Hydroxyoctanoyl-CoA. (S)-3-Hydroxyoctanoyl-CoA <=> trans-Oct-2-enoyl-CoA + H2O (R04746, EC 4.2.1.17). Catalysed by enoyl-CoA hydratase: Bpet0333; 3-hydroxyacyl-CoA dehydrogenase / enoyl-CoA hydratase / 3-hydroxybutyryl-CoA epimerase: fadB2.
Step 19: (S)-3-Hydroxyoctanoyl-CoA <=> 3-Oxooctanoyl-CoA. (S)-3-Hydroxyoctanoyl-CoA + NAD+ <=> 3-Oxooctanoyl-CoA + NADH + H+ (R04745, EC 1.1.1.35). Catalysed by 3-hydroxyacyl-CoA dehydrogenase / enoyl-CoA hydratase / 3-hydroxybutyryl-CoA epimerase: fadB2; 3-hydroxyacyl-CoA dehydrogenase: fadB1.
Step 20: 3-Oxooctanoyl-CoA <=> Hexanoyl-CoA + Acetyl-CoA. Hexanoyl-CoA + Acetyl-CoA <=> CoA + 3-Oxooctanoyl-CoA (R04747, EC 2.3.1.16). Catalysed by acetyl-CoA acyltransferase: fadA5, fadA2, fadA8.
Step 21: Hexanoyl-CoA <=> trans-Hex-2-enoyl-CoA. Hexanoyl-CoA + FAD <=> trans-Hex-2-enoyl-CoA + FADH2 (R04751, EC 1.3.8.7, 1.3.99.-). Catalysed by acyl-CoA dehydrogenase: acd1, acd4, acd7, acd10, acd11, acd12, Bpet3291; acyl-CoA dehydrogenase: fadE2, fadE1.
Step 22: trans-Hex-2-enoyl-CoA <=> (S)-Hydroxyhexanoyl-CoA. (S)-Hydroxyhexanoyl-CoA <=> trans-Hex-2-enoyl-CoA + H2O (R04749, EC 4.2.1.17). Catalysed by enoyl-CoA hydratase: Bpet0333; 3-hydroxyacyl-CoA dehydrogenase / enoyl-CoA hydratase / 3-hydroxybutyryl-CoA epimerase: fadB2.
Step 23: (S)-Hydroxyhexanoyl-CoA <=> 3-Oxohexanoyl-CoA. (S)-Hydroxyhexanoyl-CoA + NAD+ <=> 3-Oxohexanoyl-CoA + NADH + H+ (R04748, EC 1.1.1.35). Catalysed by 3-hydroxyacyl-CoA dehydrogenase / enoyl-CoA hydratase / 3-hydroxybutyryl-CoA epimerase: fadB2; 3-hydroxyacyl-CoA dehydrogenase: fadB1.
Step 24: 3-Oxohexanoyl-CoA <=> Butanoyl-CoA + Acetyl-CoA. Acetyl-CoA + Butanoyl-CoA <=> CoA + 3-Oxohexanoyl-CoA (R01177, EC 2.3.1.16, 2.3.1.9). Catalysed by acetyl-CoA C-acetyltransferase: fadA1 (Bpet0057), Bpet0885, fadA3 (Bpet2194), fadA5, fadA6 (Bpet3286), fadA7 (Bpet3410), fadA9 (Bpet4181), Bpet4367; acetyl-CoA acyltransferase: fadA5, fadA2, fadA8.
Step 25: Butanoyl-CoA <=> Crotonoyl-CoA. Butanoyl-CoA + FAD <=> FADH2 + Crotonoyl-CoA (R01175, EC 1.3.8.7, 1.3.99.-). Catalysed by acyl-CoA dehydrogenase: acd1, acd4, acd7, acd10, acd11, acd12, Bpet3291; acyl-CoA dehydrogenase: fadE2, fadE1.
Step 26: Crotonoyl-CoA <=> (S)-3-Hydroxybutanoyl-CoA. (S)-3-Hydroxybutanoyl-CoA <=> Crotonoyl-CoA + H2O (R03026, EC 4.2.1.150, 4.2.1.17). Catalysed by enoyl-CoA hydratase: Bpet0333; short-chain-enoyl-CoA hydratase: Bpet1240; 3-hydroxyacyl-CoA dehydrogenase / enoyl-CoA hydratase / 3-hydroxybutyryl-CoA epimerase: fadB2.
Step 27: (S)-3-Hydroxybutanoyl-CoA <=> Acetoacetyl-CoA. (S)-3-Hydroxybutanoyl-CoA + NAD+ <=> Acetoacetyl-CoA + NADH + H+ (R01975, EC 1.1.1.35). Catalysed by 3-hydroxyacyl-CoA dehydrogenase / enoyl-CoA hydratase / 3-hydroxybutyryl-CoA epimerase: fadB2; 3-hydroxyacyl-CoA dehydrogenase: fadB1.
Step 28: Acetoacetyl-CoA <=> Acetyl-CoA. 2 Acetyl-CoA <=> CoA + Acetoacetyl-CoA (R00238, EC 2.3.1.16, 2.3.1.9). Catalysed by acetyl-CoA C-acetyltransferase: fadA1, Bpet0885, fadA3, fadA5, fadA6, fadA7, fadA9, Bpet4367; acetyl-CoA acyltransferase: fadA5, fadA2, fadA8.

De novo purine biosynthesis, PRPP + glutamine => IMP (module M00048, complete in this genome)
Step 1: 5-Phospho-alpha-D-ribose 1-diphosphate + L-Glutamine <=> 5-Phosphoribosylamine. 5-Phosphoribosylamine + Diphosphate + L-Glutamate <=> L-Glutamine + 5-Phospho-alpha-D-ribose 1-diphosphate + H2O (R01072, EC 2.4.2.14). Catalysed by amidophosphoribosyltransferase: purF (Bpet2164).
Step 2: 5-Phosphoribosylamine <=> 5'-Phosphoribosylglycinamide. ATP + 5-Phosphoribosylamine + Glycine <=> ADP + Orthophosphate + 5'-Phosphoribosylglycinamide (R04144, EC 6.3.4.13). Catalysed by phosphoribosylamine---glycine ligase: purD (Bpet3100).
Step 3: 5'-Phosphoribosylglycinamide <=> 5'-Phosphoribosyl-N-formylglycinamide. 10-Formyltetrahydrofolate + 5'-Phosphoribosylglycinamide <=> Tetrahydrofolate + 5'-Phosphoribosyl-N-formylglycinamide (R04325, EC 2.1.2.2). Catalysed by phosphoribosylglycinamide formyltransferase 1: Bpet2812. Alternatively: Formate + ATP + 5'-Phosphoribosylglycinamide <=> ADP + Orthophosphate + 5'-Phosphoribosyl-N-formylglycinamide (R06974, EC 6.3.1.21). Catalysed by phosphoribosylglycinamide formyltransferase 2: purT (Bpet0454).
Step 4: 5'-Phosphoribosyl-N-formylglycinamide <=> 2-(Formamido)-N1-(5'-phosphoribosyl)acetamidine. ATP + 5'-Phosphoribosyl-N-formylglycinamide + L-Glutamine + H2O <=> ADP + Orthophosphate + 2-(Formamido)-N1-(5'-phosphoribosyl)acetamidine + L-Glutamate (R04463, EC 6.3.5.3). Catalysed by phosphoribosylformylglycinamidine synthase: purL (Bpet2757).
Step 5: 2-(Formamido)-N1-(5'-phosphoribosyl)acetamidine <=> Aminoimidazole ribotide. ATP + 2-(Formamido)-N1-(5'-phosphoribosyl)acetamidine <=> ADP + Orthophosphate + Aminoimidazole ribotide (R04208, EC 6.3.3.1). Catalysed by phosphoribosylformylglycinamidine cyclo-ligase: purM (Bpet0825).
Step 6: Aminoimidazole ribotide <=> 5-Carboxyamino-1-(5-phospho-D-ribosyl)imidazole. ATP + Aminoimidazole ribotide + HCO3- <=> ADP + Orthophosphate + 5-Carboxyamino-1-(5-phospho-D-ribosyl)imidazole (R07404, EC 6.3.4.18). Catalysed by 5-(carboxyamino)imidazole ribonucleotide synthase: purK (Bpet3594).
Step 7: 5-Carboxyamino-1-(5-phospho-D-ribosyl)imidazole <=> 1-(5-Phospho-D-ribosyl)-5-amino-4-imidazolecarboxylate (R07405, EC 5.4.99.18). Catalysed by 5-(carboxyamino)imidazole ribonucleotide mutase: purE (Bpet3595).
Step 8: 1-(5-Phospho-D-ribosyl)-5-amino-4-imidazolecarboxylate <=> 1-(5'-Phosphoribosyl)-5-amino-4-(N-succinocarboxamide)-imidazole. ATP + 1-(5-Phospho-D-ribosyl)-5-amino-4-imidazolecarboxylate + L-Aspartate <=> ADP + Orthophosphate + 1-(5'-Phosphoribosyl)-5-amino-4-(N-succinocarboxamide)-imidazole (R04591, EC 6.3.2.6). Catalysed by phosphoribosylaminoimidazole-succinocarboxamide synthase: purC (Bpet3598).
Step 9: 1-(5'-Phosphoribosyl)-5-amino-4-(N-succinocarboxamide)-imidazole <=> 1-(5'-Phosphoribosyl)-5-amino-4-imidazolecarboxamide. 1-(5'-Phosphoribosyl)-5-amino-4-(N-succinocarboxamide)-imidazole <=> Fumarate + 1-(5'-Phosphoribosyl)-5-amino-4-imidazolecarboxamide (R04559, EC 4.3.2.2). Catalysed by adenylosuccinate lyase: purB (Bpet2724).
Step 10: 1-(5'-Phosphoribosyl)-5-amino-4-imidazolecarboxamide <=> 1-(5'-Phosphoribosyl)-5-formamido-4-imidazolecarboxamide. 10-Formyltetrahydrofolate + 1-(5'-Phosphoribosyl)-5-amino-4-imidazolecarboxamide <=> Tetrahydrofolate + 1-(5'-Phosphoribosyl)-5-formamido-4-imidazolecarboxamide (R04560, EC 2.1.2.3). Catalysed by phosphoribosylaminoimidazolecarboxamide formyltransferase / IMP cyclohydrolase: purH (Bpet0906).
Step 11: 1-(5'-Phosphoribosyl)-5-formamido-4-imidazolecarboxamide <=> IMP. IMP + H2O <=> 1-(5'-Phosphoribosyl)-5-formamido-4-imidazolecarboxamide (R01127, EC 3.5.4.10). Catalysed by phosphoribosylaminoimidazolecarboxamide formyltransferase / IMP cyclohydrolase: purH.

Citrate cycle (TCA cycle, Krebs cycle) (module M00009, complete in this genome)
Step 1: Acetyl-CoA + Oxaloacetate <=> Citrate. Citrate + CoA <=> Acetyl-CoA + H2O + Oxaloacetate (R00351, EC 2.3.3.1, 2.3.3.5). Catalysed by citrate synthase: Bpet1284, gltA (Bpet1825), Bpet2878, Bpet3784; 2-methylcitrate synthase: prpC (Bpet1816).
Step 2: Citrate <=> Isocitrate. Citrate <=> cis-Aconitate + H2O (R01325, EC 4.2.1.3). Catalysed by aconitate hydratase: acnA2 (Bpet3365); aconitate hydratase 2 / 2-methylisocitrate dehydratase: acnB (Bpet3354). Then: Isocitrate <=> cis-Aconitate + H2O (R01900, EC 4.2.1.3). Catalysed by aconitate hydratase: acnA2; aconitate hydratase 2 / 2-methylisocitrate dehydratase: acnB. Alternatively: Citrate <=> Isocitrate (R01324, EC 4.2.1.3). Catalysed by aconitate hydratase: acnA2; aconitate hydratase 2 / 2-methylisocitrate dehydratase: acnB.
Step 3: Isocitrate <=> 2-Oxoglutarate. Isocitrate + NADP+ <=> Oxalosuccinate + NADPH + H+ (R01899, EC 1.1.1.42). Catalysed by isocitrate dehydrogenase: icd (Bpet1567). Then: Oxalosuccinate <=> 2-Oxoglutarate + CO2 (R00268, EC 1.1.1.42). Catalysed by isocitrate dehydrogenase: icd. Alternatively: Isocitrate + NADP+ <=> 2-Oxoglutarate + CO2 + NADPH + H+ (R00267, EC 1.1.1.42). Catalysed by isocitrate dehydrogenase: icd.
Step 4: 2-Oxoglutarate + Enzyme N6-(lipoyl)lysine => [Dihydrolipoyllysine-residue succinyltransferase] S-succinyldihydrolipoyllysine. 2-Oxoglutarate + Thiamin diphosphate <=> 3-Carboxy-1-hydroxypropyl-ThPP + CO2 (R00621, EC 1.2.4.2). Catalysed by 2-oxoglutarate dehydrogenase E1 component: odhA (Bpet1832). Then: 3-Carboxy-1-hydroxypropyl-ThPP + Enzyme N6-(lipoyl)lysine <=> [Dihydrolipoyllysine-residue succinyltransferase] S-succinyldihydrolipoyllysine + Thiamin diphosphate (R03316, EC 1.2.4.2). Catalysed by 2-oxoglutarate dehydrogenase E1 component: odhA. Alternatively: 2-Oxoglutarate + Enzyme N6-(lipoyl)lysine <=> [Dihydrolipoyllysine-residue succinyltransferase] S-succinyldihydrolipoyllysine + CO2 (R01700, EC 1.2.4.2). Catalysed by 2-oxoglutarate dehydrogenase E1 component: odhA.
Step 5: [Dihydrolipoyllysine-residue succinyltransferase] S-succinyldihydrolipoyllysine => Succinyl-CoA + Enzyme N6-(dihydrolipoyl)lysine. Succinyl-CoA + Enzyme N6-(dihydrolipoyl)lysine <=> CoA + [Dihydrolipoyllysine-residue succinyltransferase] S-succinyldihydrolipoyllysine (R02570, EC 2.3.1.61). Catalysed by 2-oxoglutarate dehydrogenase E2 component (dihydrolipoamide succinyltransferase): odhB (Bpet1833).
Step 6: Enzyme N6-(dihydrolipoyl)lysine <=> Enzyme N6-(lipoyl)lysine. Enzyme N6-(dihydrolipoyl)lysine + NAD+ <=> Enzyme N6-(lipoyl)lysine + NADH + H+ (R07618, EC 1.8.1.4). Catalysed by dihydrolipoyl dehydrogenase: Bpet1515, odhL (Bpet1834), pdhD (Bpet2538), Bpet3017, Bpet3508.
Step 7: Succinyl-CoA <=> Succinate. ATP + Succinate + CoA <=> ADP + Orthophosphate + Succinyl-CoA (R00405, EC 6.2.1.5). Catalysed by succinyl-CoA synthetase alpha subunit: sucD (Bpet2062); succinyl-CoA synthetase beta subunit: sucC (Bpet2061).
Step 8: Succinate <=> Fumarate. Quinone + Succinate <=> Hydroquinone + Fumarate (R02164, EC 1.3.5.1). Catalysed by succinate dehydrogenase flavoprotein subunit: sdhA (Bpet1822); succinate dehydrogenase iron-sulfur subunit: sdhB (Bpet1823); succinate dehydrogenase cytochrome b subunit: sdhC (Bpet1820); succinate dehydrogenase membrane anchor subunit: sdhD (Bpet1821); succinate dehydrogenase flavoprotein subunit: Bpet0404; succinate dehydrogenase iron-sulfur subunit: frdB (Bpet0399); succinate dehydrogenase subunit C: Bpet0400; succinate dehydrogenase subunit D: sdhC (Bpet0401).
Step 9: Fumarate <=> (S)-Malate. (S)-Malate <=> Fumarate + H2O (R01082, EC 4.2.1.2). Catalysed by fumarate hydratase, class I: fumA (Bpet0784), fumC (Bpet3813); fumarate hydratase, class II: fumC (Bpet0832).
Step 10: (S)-Malate <=> Oxaloacetate. (S)-Malate + NAD+ <=> Oxaloacetate + NADH + H+ (R00342, EC 1.1.1.37). Catalysed by malate dehydrogenase: mdh1 (Bpet1818).

Valine/isoleucine biosynthesis, pyruvate => valine / 2-oxobutanoate => isoleucine (module M00019, complete in this genome)
Step 1: Pyruvate <=> (S)-2-Acetolactate. (S)-2-Acetolactate + CO2 <=> 2 Pyruvate (R00226, EC 2.2.1.6). Catalysed by acetolactate synthase I/II/III large subunit: ilvG1 (Bpet0027), ilvG2 (Bpet1604), ilvG3 (Bpet2341), Bpet3303, ilvG5 (Bpet3565), Bpet3586, ilvG6 (Bpet3805); acetolactate synthase I/III small subunit: ilvH (Bpet1605).
Step 2: (S)-2-Acetolactate <=> 3-Hydroxy-3-methyl-2-oxobutanoic acid (R05071, EC 1.1.1.86). Catalysed by ketol-acid reductoisomerase: ilvC (Bpet1606).
Step 3: 3-Hydroxy-3-methyl-2-oxobutanoic acid => (R)-2,3-Dihydroxy-3-methylbutanoate. (R)-2,3-Dihydroxy-3-methylbutanoate + NADP+ <=> 3-Hydroxy-3-methyl-2-oxobutanoic acid + NADPH + H+ (R04440, EC 1.1.1.86). Catalysed by ketol-acid reductoisomerase: ilvC.
Alternative to steps 2-3: (S)-2-Acetolactate => (R)-2,3-Dihydroxy-3-methylbutanoate. (R)-2,3-Dihydroxy-3-methylbutanoate + NADP+ <=> (S)-2-Acetolactate + NADPH + H+ (R04439, EC 1.1.1.86). Catalysed by ketol-acid reductoisomerase: ilvC.
Step 4: (R)-2,3-Dihydroxy-3-methylbutanoate <=> 3-Methyl-2-oxobutanoic acid. (R)-2,3-Dihydroxy-3-methylbutanoate <=> 3-Methyl-2-oxobutanoic acid + H2O (R04441, EC 4.2.1.9). Catalysed by dihydroxy-acid dehydratase: ilvD2 (Bpet0676), ilvD6 (Bpet4518), ilvD7 (Bpet4868).
Step 5: 3-Methyl-2-oxobutanoic acid <=> L-Valine. L-Valine + 2-Oxoglutarate <=> 3-Methyl-2-oxobutanoic acid + L-Glutamate (R01214, EC 2.6.1.42). Catalysed by branched-chain amino acid aminotransferase: ilvE (Bpet0921), Bpet1718.
Step 6: New starting compound: 2-Oxobutanoate <=> (S)-2-Aceto-2-hydroxybutanoate. Pyruvate + 2-Oxobutanoate <=> (S)-2-Aceto-2-hydroxybutanoate + CO2 (R08648, EC 2.2.1.6). Catalysed by acetolactate synthase I/II/III large subunit: ilvG1, ilvG2, ilvG3, Bpet3303, ilvG5, Bpet3586, ilvG6; acetolactate synthase I/III small subunit: ilvH.
Step 7: (S)-2-Aceto-2-hydroxybutanoate <=> (R)-3-Hydroxy-3-methyl-2-oxopentanoate (R05069, EC 1.1.1.86). Catalysed by ketol-acid reductoisomerase: ilvC.
Step 8: (R)-3-Hydroxy-3-methyl-2-oxopentanoate => (R)-2,3-Dihydroxy-3-methylpentanoate. (R)-2,3-Dihydroxy-3-methylpentanoate + NADP+ <=> (R)-3-Hydroxy-3-methyl-2-oxopentanoate + NADPH + H+ (R05068, EC 1.1.1.86). Catalysed by ketol-acid reductoisomerase: ilvC.
Step 9: (R)-2,3-Dihydroxy-3-methylpentanoate <=> (S)-3-Methyl-2-oxopentanoic acid. (R)-2,3-Dihydroxy-3-methylpentanoate <=> (S)-3-Methyl-2-oxopentanoic acid + H2O (R05070, EC 4.2.1.9). Catalysed by dihydroxy-acid dehydratase: ilvD2, ilvD6, ilvD7.
Step 10: (S)-3-Methyl-2-oxopentanoic acid <=> L-Isoleucine. L-Isoleucine + 2-Oxoglutarate <=> (S)-3-Methyl-2-oxopentanoic acid + L-Glutamate (R02199, EC 2.6.1.42). Catalysed by branched-chain amino acid aminotransferase: ilvE, Bpet1718.

Heme biosynthesis, plants and bacteria, glutamate => heme (module M00121, complete in this genome)
Step 1: L-Glutamate <=> L-Glutamyl-tRNA(Glu). tRNA(Glu) + L-Glutamate + ATP <=> L-Glutamyl-tRNA(Glu) + Diphosphate + AMP (R05578, EC 6.1.1.17). Catalysed by glutamyl-tRNA synthetase: gltX (Bpet0588).
Step 2: L-Glutamyl-tRNA(Glu) <=> (S)-4-Amino-5-oxopentanoate. L-Glutamyl-tRNA(Glu) + NADPH + H+ <=> (S)-4-Amino-5-oxopentanoate + tRNA(Glu) + NADP+ (R04109, EC 1.2.1.70). Catalysed by glutamyl-tRNA reductase: hemA (Bpet4543).
Step 3: (S)-4-Amino-5-oxopentanoate <=> 5-Aminolevulinate. 5-Aminolevulinate <=> (S)-4-Amino-5-oxopentanoate (R02272, EC 5.4.3.8). Catalysed by glutamate-1-semialdehyde 2,1-aminomutase: hemL (Bpet0557).
Step 4: 5-Aminolevulinate <=> Porphobilinogen. 2 5-Aminolevulinate <=> Porphobilinogen + 2 H2O (R00036, EC 4.2.1.24). Catalysed by porphobilinogen synthase: hemB (Bpet4919).
Step 5: Porphobilinogen <=> Hydroxymethylbilane. 4 Porphobilinogen + H2O <=> Hydroxymethylbilane + 4 Ammonia (R00084, EC 2.5.1.61). Catalysed by hydroxymethylbilane synthase: hemC (Bpet2065).
